Cardiolipin Biosynthesis CL(18:1(11Z)/18:1(11Z)/20:0/20:4(5Z,8Z,11Z,14Z)) (SMP0099575, PW100598)

Organism: Drosophila melanogaster
Category: Metabolic

Summary
Cardiolipin (CL) is an important component of the inner mitochondrial membrane where it constitutes about 20% of the total lipid composition. It is essential for the optimal function of numerous enzymes that are involved in mitochondrial energy metabolism (Wikipedia). Cardiolipin biosynthesis occurs mainly in the mitochondria, but there also exists an alternative synthesis route for CDP-diacylglycerol that takes place in the endoplasmic reticulum. This second route may supplement this pathway. All membrane-localized enzymes are coloured dark green in the image. First, dihydroxyacetone phosphate (or glycerone phosphate) from glycolysis is used by the cytosolic enzyme glycerol-3-phosphate dehydrogenase [NAD(+)] to synthesize sn-glycerol 3-phosphate. Second, the mitochondrial outer membrane enzyme glycerol-3-phosphate acyltransferase esterifies an acyl-group to the sn-1 position of sn-glycerol 3-phosphate to form 1-acyl-sn-glycerol 3-phosphate (lysophosphatidic acid or LPA). Third, the enzyme 1-acyl-sn-glycerol-3-phosphate acyltransferase converts LPA into phosphatidic acid (PA or 1,2-diacyl-sn-glycerol 3-phosphate) by esterifying an acyl-group to the sn-2 position of the glycerol backbone. PA is then transferred to the inner mitochondrial membrane to continue cardiolipin synthesis. Fourth, magnesium-dependent phosphatidate cytidylyltransferase catalyzes the conversion of PA into CDP-diacylglycerol. Fifth, CDP-diacylglycerol--glycerol-3-phosphate 3-phosphatidyltransferase synthesizes phosphatidylglycerophosphate (PGP). Sixth, phosphatidylglycerophosphatase and protein-tyrosine phosphatase dephosphorylates PGP to form phosphatidylglycerol (PG). Last, cardiolipin synthase catalyzes the synthesis of cardiolipin by transferring a phosphatidyl group from a second CDP-diacylglycerol to PG. It requires a divalent metal cation cofactor.

Reactions
1. NADH + Dihydroxyacetone phosphate + Hydrogen Ion => NAD + Glycerol 3-phosphate; catalysed by Glycerol-3-phosphate dehydrogenase [NAD(+)], cytoplasmic (Gpdh)
2. Glycerol 3-phosphate + cis-Vaccenoyl-CoA => Coenzyme A + LPA(18:1(11Z)/0:0); catalysed by BcDNA.GH07066 (mino)
3. LPA(18:1(11Z)/0:0) + cis-Vaccenoyl-CoA => Coenzyme A + PA(18:1(11Z)/18:1(11Z)); catalysed by 1-acyl-sn-glycerol-3-phosphate acyltransferase (Agpat1)
4. Transport: PA(18:1(11Z)/18:1(11Z)) [Mitochondrial Outer Membrane] => PA(18:1(11Z)/18:1(11Z)) [Mitochondrial Inner Membrane]
5. Cytidine triphosphate + PA(18:1(11Z)/18:1(11Z)) => Pyrophosphate + CDP-DG(18:1(11Z)/18:1(11Z)); catalysed by Phosphatidate cytidylyltransferase (CdsA-RA); EC 2.7.7.41
6. CDP-DG(18:1(11Z)/18:1(11Z)) + Glycerol 3-phosphate => Cytidine monophosphate + PGP(18:1(11Z)/18:1(11Z)); catalysed by CDP-diacylglycerol--glycerol-3-phosphate 3-phosphatidyltransferase (PL D); EC 2.7.8.5
7. Water + PGP(18:1(11Z)/18:1(11Z)) => Phosphate + PG(18:1(11Z)/18:1(11Z)); catalysed by Phosphatidylglycerophosphatase and protein-tyrosine phosphatase 1 (PTPMT1)
8. CDP-DG(20:0/20:4(5Z,8Z,11Z,14Z)) + PG(18:1(11Z)/18:1(11Z)) => Cytidine monophosphate + CL(18:1(11Z)/18:1(11Z)/20:0/20:4(5Z,8Z,11Z,14Z)); catalysed by Probable cardiolipin synthase (CMP-forming) (CLS)

Linked pathways
Glycolysis via Dihydroxyacetone phosphate

Proteins
Phosphatidate cytidylyltransferase (CdsA-RA, B6IDT4); BcDNA.GH07066 (mino, Q9Y137); 1-acyl-sn-glycerol-3-phosphate acyltransferase (Agpat1, Q9VYJ4); Glycerol-3-phosphate dehydrogenase [NAD(+)], cytoplasmic (Gpdh, Q9VML0); CDP-diacylglycerol--glycerol-3-phosphate 3-phosphatidyltransferase (PL D, Q9VE36); Phosphatidylglycerophosphatase and protein-tyrosine phosphatase 1 (PTPMT1, Q9VCI6); Probable cardiolipin synthase (CMP-forming) (CLS, Q9VBN4)

Metabolites
CDP-DG(18:1(11Z)/18:1(11Z)); CDP-DG(20:0/20:4(5Z,8Z,11Z,14Z)); CL(18:1(11Z)/18:1(11Z)/20:0/20:4(5Z,8Z,11Z,14Z)); Coenzyme A; Cytidine monophosphate; Cytidine triphosphate; Dihydroxyacetone phosphate; Glycerol 3-phosphate; Hydrogen Ion; LPA(18:1(11Z)/0:0); NAD; NADH; PA(18:1(11Z)/18:1(11Z)); PG(18:1(11Z)/18:1(11Z)); PGP(18:1(11Z)/18:1(11Z)); Phosphate; Pyrophosphate; Water; cis-Vaccenoyl-CoA